Methylglyoxal Metabolism in Pseudomonas putida KT2440
Subsystem of MD3 (SystemsBioinformatics/pub-data), a genome-scale metabolic model of Pseudomonas putida KT2440. It holds 4 reactions and 6 genes.

reaction | equation | compartment | EC | gene rule | PMID
ALR2: Aldose reductase (methylglyoxal) | H+ + Methylglyoxal + Nicotinamide adenine dinucleotide phosphate - reduced => Acetol cytosol + Nicotinamide adenine dinucleotide phosphate | cytosol | 1.1.1.- | PP_3174 or PP_2368 or PP_3120 | -
GLYOX3: Glyoxalase III | H2O + Methylglyoxal => H+ + D-Lactate | cytosol | 4.2.1.130 | PP_2491 | -
GLYOX: Hydroxyacylglutathione hydrolase | H2O + (R)-S-Lactoylglutathione => Reduced glutathione + H+ + D-Lactate | cytosol | 3.1.2.6 | PP_4144 | -
LGTHL: Lactoylglutathione lyase | Reduced glutathione + Methylglyoxal => (R)-S-Lactoylglutathione | cytosol | 4.4.1.5 | PP_3766 | -